SRR9222398.asm1 (Gibbons-Lab/2021_microbiome_course_data): PHAs Metabolism
Organism: an organism or community that the file does not name
23 reactions and 1 gene.
The model file names no subsystems; reactions are grouped by the subsystem or pathway that their identifiers have in BiGG, VMH, KEGG or MetaCyc, so a group may be only a fragment of its pathway.

reaction | equation | compartment | EC | gene rule | PMID
ACSPHAC101: R 3 Hydroxyacid Acyl CoA Synthetase  C101 | 3 Hydroxy 4Z decenic acid + ATP + Coenzyme A → 3 Hydroxy 4Z decenoyl CoA + AMP + Diphosphate | cytosol | - | - | -
RECOAH26: 3 hydroxyacyl Coa dehydratase   R  3 hydroxy  4Z  decenyl CoA | 3 Hydroxy 4Z decenoyl CoA ⇌ 2 trans 4 cis decadienoyl CoA + H2O | cytosol | - | - | -
RHACOAR100: 3R  3 Hydroxyacyl CoANADP oxidoreductase | 3-Oxodecanoyl-CoA + H+ + Nicotinamide adenine dinucleotide phosphate - reduced ⇌ (R)-Hydroxydecanoyl-CoA + Nicotinamide adenine dinucleotide phosphate | cytosol | 1.1.1.36 | k141_144_14 | -
RHACOAR120: R  Hydroxyacyl CoANADP oxidoreductase | 3-Oxododecanoyl-CoA + H+ + Nicotinamide adenine dinucleotide phosphate - reduced ⇌ (R)-3-Hydroxydodecanoyl-CoA + Nicotinamide adenine dinucleotide phosphate | cytosol | - | k141_144_14 | -
RHACOAR121d5: R  Hydroxyacyl CoANADP oxidoreductase | 3 oxo 5Z dodedecenyl CoA + H+ + Nicotinamide adenine dinucleotide phosphate - reduced ⇌ (R)-Hydroxydodecanoyl-5-en-CoA + Nicotinamide adenine dinucleotide phosphate | cytosol | - | k141_144_14 | -
RHACOAR121d6: R  Hydroxyacyl CoANADP oxidoreductase | 3 oxo 6Z dodedecenyl CoA + H+ + Nicotinamide adenine dinucleotide phosphate - reduced ⇌ 3 hydroxy 6Z dodedecenyl CoA + Nicotinamide adenine dinucleotide phosphate | cytosol | - | k141_144_14 | -
RHACOAR140: 3R  3 Hydroxyacyl CoANADP oxidoreductase | 3-Oxotetradecanoyl-CoA + H+ + Nicotinamide adenine dinucleotide phosphate - reduced ⇌ (R)-3-hydroxytetradecanoyl-coa + Nicotinamide adenine dinucleotide phosphate | cytosol | 1.1.1.36 | k141_144_14 | -
RHACOAR141d5: R  Hydroxyacyl CoANADP oxidoreductase | 3 oxo 5Z tetradecenyl CoA + H+ + Nicotinamide adenine dinucleotide phosphate - reduced ⇌ 3 hydroxy 5Z tetradecenyl CoA + Nicotinamide adenine dinucleotide phosphate | cytosol | - | k141_144_14 | -
RHACOAR141d7: R  Hydroxyacyl CoANADP oxidoreductase | 3 oxo 7Z tetradecenyl CoA + H+ + Nicotinamide adenine dinucleotide phosphate - reduced ⇌ (R)-3-hydroxy-cis-myristol-7-eoyl-CoA + Nicotinamide adenine dinucleotide phosphate | cytosol | - | k141_144_14 | -
RHACOAR142: R  Hydroxyacyl CoANADP oxidoreductase | 3 oxo 5Z 8Z tetradec dienyl CoA + H+ + Nicotinamide adenine dinucleotide phosphate - reduced ⇌ 3 hydroxy 5Z 8Z tetradecedienyl CoA + Nicotinamide adenine dinucleotide phosphate | cytosol | - | k141_144_14 | -
RHACOAR60: 3R  3 Hydroxyacyl CoANADP oxidoreductase | 3-Oxohexanoyl-CoA + H+ + Nicotinamide adenine dinucleotide phosphate - reduced ⇌ (R)-Hydroxyhexanoyl-CoA + Nicotinamide adenine dinucleotide phosphate | cytosol | 1.1.1.36 | k141_144_14 | -
RECOAH2: 3 hydroxyacyl Coa dehydratase   3R  3 hydroxyhexanoyl CoA | (R)-Hydroxyhexanoyl-CoA ⇌ H2O + Trans-Hex-2-enoyl-CoA | cytosol | - | - | -
RHACOAR70: 3R  3 Hydroxyacyl CoANADP oxidoreductase | 3 oxoheptanoyl CoA + H+ + Nicotinamide adenine dinucleotide phosphate - reduced ⇌ 3 Hydroxyheptanoyl CoA + Nicotinamide adenine dinucleotide phosphate | cytosol | - | k141_144_14 | -
RHACOAR80: 3R  3 Hydroxyacyl CoANADP oxidoreductase | 3-Oxooctanoyl-CoA + H+ + Nicotinamide adenine dinucleotide phosphate - reduced ⇌ (R)-Hydroxyoctanoyl-CoA + Nicotinamide adenine dinucleotide phosphate | cytosol | 1.1.1.36 | k141_144_14 | -
RHACOAR90: 3R  3 Hydroxyacyl CoANADP oxidoreductase | 3 Oxononanoyl CoA + H+ + Nicotinamide adenine dinucleotide phosphate - reduced ⇌ 3 Hydroxynonanoyl CoA + Nicotinamide adenine dinucleotide phosphate | cytosol | - | k141_144_14 | -
RHACOARP100: R  Hydroxyacyl CoANADP oxidoreductase | 3 Oxophenyldecanoyl CoA + H+ + Nicotinamide adenine dinucleotide phosphate - reduced ⇌ 3 Hydroxyphenyldecanoyl CoA + Nicotinamide adenine dinucleotide phosphate | cytosol | - | k141_144_14 | -
RHACOARP40: R  Hydroxyacyl CoANADP oxidoreductase | 3 Oxophenylbutanoyl CoA + H+ + Nicotinamide adenine dinucleotide phosphate - reduced ⇌ 3 Hydroxyphenylbutanoyl CoA + Nicotinamide adenine dinucleotide phosphate | cytosol | - | k141_144_14 | -
RHACOARP50: R  Hydroxyacyl CoANADP oxidoreductase | 3 Oxophenylpentanoyl CoA + H+ + Nicotinamide adenine dinucleotide phosphate - reduced ⇌ 3 Hydroxyphenylpentanoyl CoA + Nicotinamide adenine dinucleotide phosphate | cytosol | - | k141_144_14 | -
RHACOARP60: R  Hydroxyacyl CoANADP oxidoreductase | 3 Oxophenylhexanoyl CoA + H+ + Nicotinamide adenine dinucleotide phosphate - reduced ⇌ 3 Hydroxyphenylhexanoyl CoA + Nicotinamide adenine dinucleotide phosphate | cytosol | - | k141_144_14 | -
RHACOARP70: R  Hydroxyacyl CoANADP oxidoreductase | 3 Oxophenylheptanoyl CoA + H+ + Nicotinamide adenine dinucleotide phosphate - reduced ⇌ 3 Hydroxyphenylheptanoyl CoA + Nicotinamide adenine dinucleotide phosphate | cytosol | - | k141_144_14 | -
RHACOARP80: R  Hydroxyacyl CoANADP oxidoreductase | 3 Oxophenyloctanoyl CoA + H+ + Nicotinamide adenine dinucleotide phosphate - reduced ⇌ 3 Hydroxyphenyloctanoyl CoA + Nicotinamide adenine dinucleotide phosphate | cytosol | - | k141_144_14 | -
RHACOARP90: R  Hydroxyacyl CoANADP oxidoreductase | 3 Oxophenylnonanoyl CoA + H+ + Nicotinamide adenine dinucleotide phosphate - reduced ⇌ 3 Hydroxyphenylnonanoyl CoA + Nicotinamide adenine dinucleotide phosphate | cytosol | - | k141_144_14 | -
RHACOART60: R  Hydroxyacyl CoANADP oxidoreductase | 3 Oxo 6 acetylthiohexanoyl CoA + H+ + Nicotinamide adenine dinucleotide phosphate - reduced ⇌ 3 Hydroxy 6 acetylthiohexanoyl CoA + Nicotinamide adenine dinucleotide phosphate | cytosol | - | k141_144_14 | -